Pyruvate metabolism in Lactobacillus sp. UBA5815
Subsystem of Lactobacillus sp. UBA5815 (Tjmoutinho/Lactobacillus), a genome-scale metabolic model of Lactobacillus sp. UBA5815. It holds 8 reactions and 7 genes.
The model file names no subsystems; reactions are grouped by the subsystem or pathway that their identifiers have in BiGG, VMH, KEGG or MetaCyc, so a group may be only a fragment of its pathway.

1. (R)-Lactate:ferricytochrome-c 2-oxidoreductase, EC 1.1.2.4
   2 Cytochrome c3+ + D-Lactate <=> Pyruvate + 2 H+ + 2 Cytochrome c2+  (cytosol)
   Genes: 1946731_._3_._peg_._773

2. Pyruvate:oxygen 2-oxidoreductase (phosphorylating), EC 1.2.3.3
   O2 + Phosphate + Pyruvate + H+ => CO2 + H2O2 + Acetylphosphate  (cytosol)
   Genes: 1946731_._3_._peg_._944

3. diphosphate:acetate phosphotransferase, EC 2.7.2.12
   PPi + Acetate <=> Phosphate + Acetylphosphate  (cytosol)
   Genes: 1946731_._3_._peg_._46 or 1946731_._3_._peg_._47

4. (R)-Lactate:NAD+ oxidoreductase, EC 1.1.1.28
   NAD + D-Lactate <=> NADH + Pyruvate + H+  (cytosol)
   Genes: 1946731_._3_._peg_._773 or 1946731_._3_._peg_._773

5. (S)-Lactate:ferricytochrome-c 2-oxidoreductase, EC 1.1.2.3
   2 Cytochrome c3+ + L-Lactate <=> Pyruvate + 2 H+ + 2 Cytochrome c2+  (cytosol)
   Genes: 1946731_._3_._peg_._835

6. Acetyl-CoA:formate C-acetyltransferase, EC 2.3.1.54
   CoA + Pyruvate => Acetyl-CoA + Formate  (cytosol)

7. oxaloacetate carboxy-lyase (pyruvate-forming), EC 1.1.1.38, 1.1.1.40, 4.1.1.112
   Oxaloacetate + H+ => CO2 + Pyruvate  (cytosol)
   Genes: 1946731_._3_._peg_._274

8. (S)-Malate:NADP+ oxidoreductase(oxaloacetate-decarboxylating), EC 1.1.1.40
   NADP + L-Malate => NADPH + CO2 + Pyruvate  (cytosol)
   Genes: 1946731_._3_._peg_._995

Genes: 1946731_._3_._peg_._944, 1946731_._3_._peg_._773, 1946731_._3_._peg_._274, 1946731_._3_._peg_._835, 1946731_._3_._peg_._46, 1946731_._3_._peg_._47, 1946731_._3_._peg_._995